Pyruvate metabolism in Saccharomyces cerevisiae S288C
Subsystem of Model Exported from COBRA Toolbox (hongzhonglu/yeast_GEM_multi_omics_analysis), a genome-scale metabolic model of Saccharomyces cerevisiae S288C. It holds 18 reactions and 20 genes.

- acetate + ATP + CoA → acetyl-CoA + AMP + diphosphate in the cytoplasm. acetyl-CoA synthetase, encoded by ACS1 or ACS2.
- acetate + ATP + CoA → acetyl-CoA + AMP + diphosphate in the cytoplasm. acetyl-CoA synthetase nuclear, encoded by ACS2.
- 2-oxoglutarate + acetyl-CoA + H2O → CoA + H+ + homocitrate in the cytoplasm. homocitrate synthase, encoded by LYS21 or LYS20. MetaNetX ID curated (PR #220)
- acetaldehyde + H2O + NADP(+) → acetate + 2 H+ + NADPH in the cytoplasm. aldehyde dehydrogenase (acetylaldehyde, NADP), encoded by ALD5 or ALD4.
- acetate + ATP + CoA → acetyl-CoA + AMP + diphosphate in the cytoplasm. acetyl-CoA synthetase, encoded by ACS1.
- 2-oxoglutarate + acetyl-CoA + H2O → CoA + H+ + homocitrate in the cytoplasm. homocitrate synthase, encoded by LYS21 or LYS20. MetaNetX ID curated (PR #220)
- (R)-S-lactoylglutathione + H2O → (R)-lactate + glutathione + H+ in the cytoplasm. hydroxyacylglutathione hydrolase, encoded by GLO4.
- (R)-lactate + 2 ferricytochrome c → 2 ferrocytochrome c + pyruvate in the cytoplasm. (R)-lactate:ferricytochrome-c 2-oxidoreductase, encoded by (DLD2 and CYC7) or (DLD2 and CYC1). MetaNetX ID curated (PR #220)
- pyruvate + 2-hydroxyglutarate → (R)-lactate + 2-oxoglutarate in the cytoplasm. (R)-2-hydroxyglutarate:pyruvate oxidoreductase, encoded by DLD2 or DLD3.
- H+ + methylglyoxal + NADPH → (S)-lactaldehyde + NADP(+) in the cytoplasm. L-lactaldehyde:NADP+ 1-oxidoreductase, encoded by GRE3 or GRE2.
- (S)-lactaldehyde + H2O + NAD → (S)-lactate + 2 H+ + NADH in the cytoplasm. lactaldehyde dehydrogenase, encoded by GRE2.
- (S)-malate + NAD → CO2 + NADH + pyruvate in the cytoplasm. malic enzyme (NAD), encoded by MAE1.
- (S)-malate + NADP(+) → CO2 + NADPH + pyruvate in the cytoplasm. malic enzyme (NADP), encoded by MAE1.
- (R)-lactate + 2 ferricytochrome c → 2 ferrocytochrome c + pyruvate in the cytoplasm. (R)-lactate:ferricytochrome-c 2-oxidoreductase, encoded by (DLD1 and CYC7) or (DLD1 and CYC1) or (CYC7 and DLD3) or (DLD3 and CYC1). MetaNetX ID curated (PR #220)
- ATP + bicarbonate + pyruvate → ADP + H+ + oxaloacetate + phosphate in the cytoplasm. pyruvate carboxylase, encoded by PYC2 or PYC1.
- H+ + oxaloacetate → CO2 + pyruvate in the cytoplasm. oxaloacetate carboxy-lyase (pyruvate-forming), encoded by YER010C. added after new annotation (PR #142)
- (R)-S-lactoylglutathione + H2O → (R)-lactate + glutathione + H+ in the cytoplasm. hydroxyacylglutathione hydrolase, encoded by GLO2.
- glutathione + methylglyoxal → (R)-S-lactoylglutathione in the cytoplasm. lactoylglutathione lyase, encoded by GLO1.

Genes: DLD1, CYC7, CYC1, DLD3, DLD2, ACS1, ACS2, ALD5, ALD4, LYS21, LYS20, GLO2, GLO4, GRE3, GRE2, GLO1, MAE1, PYC2, PYC1, YER010C